Caprolactam degradation in Clostridium botulinum (strain Eklund 17B / Type B)
Subsystem of Path2Models BMID000000140673, a genome-scale metabolic model of Clostridium botulinum (strain Eklund 17B / Type B). It holds 1 reaction and 1 gene.
The model assigns no subsystems; reactions are grouped by the KEGG pathway of their KEGG reaction, so a group may be only a fragment of its pathway. Arrows are two-way because the pipeline did not curate directions.

- H(+) + NADH(2-) + 3-oxoadipyl-CoA(5-) ⇌ 3-hydroxyadipyl-CoA + NAD(+) in the intracellular. (S)-3-hydroxyacyl-CoA:NAD+ oxidoreductase (EC 1.1.1.157, 1.1.1.35), encoded by CLL_A0377.